pyruvate fermentation to butanol II (engineered) in Limosilactobacillus reuteri
Subsystem of I49 (AGStecher/OMM12-Resource), a genome-scale metabolic model of Limosilactobacillus reuteri. It holds 4 reactions and 2 genes.

reaction | equation | compartment | EC | gene rule | PMID
rxn00178_c0: Acetyl-CoA:acetyl-CoA C-acetyltransferase | 2 Acetyl-CoA <=> CoA + Acetoacetyl-CoA | cytosol | 2.3.1.16, 2.3.1.9 | QQR15524_1 | -
rxn00869_c0: butanal:NAD+ oxidoreductase (CoA-acylating) | NAD + CoA + Butanal <=> H+ + NADH + Butyryl-CoA | cytosol | 1.2.1.57 | QQR15284_1 | -
rxn00870_c0: butanal:NADP+ oxidoreductase (CoA-acylating) | NADP + CoA + Butanal <=> H+ + NADPH + Butyryl-CoA | cytosol | 1.2.1.57 | QQR15284_1 | -
rxn00874_c0: butanoyl-CoA:acetyl-CoA C-butanoyltransferase | Acetyl-CoA + Butyryl-CoA <=> CoA + 3-Oxohexanoyl-CoA | cytosol | 2.3.1.9, 2.3.1.16 | QQR15524_1 | -

Genes: QQR15524_1, QQR15284_1